Lactobacillus_SEED_model (itsamit/BovineGut): Drug metabolism - cytochrome P450
Organism: an organism or community that the file does not name
3 reactions and 3 genes.
The model file names no subsystems; reactions are grouped by the subsystem or pathway that their identifiers have in BiGG, VMH, KEGG or MetaCyc, so a group may be only a fragment of its pathway.

1. 4-hydroxy-5-phenyltetrahydro-1,3-oxazin-2-one:NAD+ oxidoreductase (rxn11838_c0), EC 1.1.1.1
   NAD + 4-Hydroxy-5-phenyltetrahydro-1,3-oxazin-2-one <=> NADH + H+ + 5-Phenyl-1,3-oxazinane-2,4-dione  (cytosol_0)
   Genes: fig|6666666.1104740.peg.1532 or fig|6666666.1104740.peg.1872 or fig|6666666.1104740.peg.721

2. alcophosphamide:NAD+ oxidoreductase (rxn11809_c0), EC 1.1.1.1
   NADH + H+ + Aldophosphamide <=> NAD + Alcophosphamide  (cytosol_0)
   Genes: fig|6666666.1104740.peg.721 or fig|6666666.1104740.peg.1872 or fig|6666666.1104740.peg.1532

3. 2-phenyl-1,3-propanediol monocarbamate:NAD+ oxidoreductase (rxn11834_c0), EC 1.1.1.1
   NAD + 2-Phenyl-1,3-propanediol monocarbamate <=> NADH + H+ + 3-Carbamoyl-2-phenylpropionaldehyde  (cytosol_0)
   Genes: fig|6666666.1104740.peg.1532 or fig|6666666.1104740.peg.1872 or fig|6666666.1104740.peg.721